Pathway: Biosynthesis of secondary metabolites - Pongo abelii (Sumatran orangutan) (part 1 of 3)
KEGG pathway pon01110
Organism: Pongo abelii (Sumatran orangutan) (Eukaryotes > Animals > Mammals > Primates)
The steps and any description are KEGG's general ones. This genome's genes are matched to them by orthology.
Class: Pathway map

[Heme biosynthesis, animals and fungi, glycine => heme (module M00868, complete in this genome)]
1) Glycine <=> 5-Aminolevulinate. Succinyl-CoA + Glycine <=> 5-Aminolevulinate + CoA + CO2 (R00830, EC 2.3.1.37). Catalysed by 5-aminolevulinate synthase: ALAS1 (100172808), ALAS2 (100174709).
2) 5-Aminolevulinate <=> Porphobilinogen. 2 5-Aminolevulinate <=> Porphobilinogen + 2 H2O (R00036, EC 4.2.1.24). Catalysed by porphobilinogen synthase: ALAD (100174182).
3) Porphobilinogen <=> Hydroxymethylbilane. 4 Porphobilinogen + H2O <=> Hydroxymethylbilane + 4 Ammonia (R00084, EC 2.5.1.61). Catalysed by hydroxymethylbilane synthase: HMBS (100446876).
4) Hydroxymethylbilane <=> Uroporphyrinogen III. Hydroxymethylbilane <=> Uroporphyrinogen III + H2O (R03165, EC 4.2.1.75). Catalysed by uroporphyrinogen-III synthase: UROS (100455311).
5) Uroporphyrinogen III <=> Coproporphyrinogen III. Uroporphyrinogen III <=> Coproporphyrinogen III + 4 CO2 (R03197, EC 4.1.1.37). Catalysed by uroporphyrinogen decarboxylase: UROD (100190859).
6) Coproporphyrinogen III <=> Protoporphyrinogen IX. Coproporphyrinogen III + Oxygen <=> Protoporphyrinogen IX + 2 CO2 + 2 H2O (R03220, EC 1.3.3.3). Catalysed by coproporphyrinogen III oxidase: CPOX (100442862).
7) Protoporphyrinogen IX <=> Protoporphyrin. Protoporphyrinogen IX + 3 Oxygen <=> Protoporphyrin + 3 Hydrogen peroxide (R03222, EC 1.3.3.4). Catalysed by protoporphyrinogen/coproporphyrinogen III oxidase: PPOX (100462288).
8) Protoporphyrin <=> Heme. Protoporphyrin + Fe2+ <=> Heme + 2 H+ (R00310, EC 4.98.1.1). Catalysed by protoporphyrin/coproporphyrin ferrochelatase: FECH (100173347).

[C5 isoprenoid biosynthesis, mevalonate pathway (module M00095, complete in this genome)]
1) Acetyl-CoA <=> Acetoacetyl-CoA. 2 Acetyl-CoA <=> CoA + Acetoacetyl-CoA (R00238, EC 2.3.1.16, 2.3.1.9). Catalysed by acetyl-CoA C-acetyltransferase: ACAT2 (100172365), ACAT1 (100448951); acetyl-CoA acyltransferase 2: ACAA2 (100171644); acetyl-CoA acyltransferase: HADHB (100451914); acetyl-CoA acyltransferase 1: ACAA1 (100461213).
2) Acetoacetyl-CoA + Acetyl-CoA <=> (S)-3-Hydroxy-3-methylglutaryl-CoA. (S)-3-Hydroxy-3-methylglutaryl-CoA + CoA <=> Acetyl-CoA + H2O + Acetoacetyl-CoA (R01978, EC 2.3.3.10). Catalysed by hydroxymethylglutaryl-CoA synthase: HMGCS1 (100174584), HMGCS2 (100449449).
3) (S)-3-Hydroxy-3-methylglutaryl-CoA <=> (R)-Mevalonate. (R)-Mevalonate + CoA + 2 NADP+ <=> (S)-3-Hydroxy-3-methylglutaryl-CoA + 2 NADPH + 2 H+ (R02082, EC 1.1.1.34). Catalysed by hydroxymethylglutaryl-CoA reductase (NADPH): HMGCR (100173499).
4) (R)-Mevalonate <=> (R)-5-Phosphomevalonate. ATP + (R)-Mevalonate <=> ADP + (R)-5-Phosphomevalonate (R02245, EC 2.7.1.36). Catalysed by mevalonate kinase: MVK (100451511).
5) (R)-5-Phosphomevalonate <=> (R)-5-Diphosphomevalonate. ATP + (R)-5-Phosphomevalonate <=> ADP + (R)-5-Diphosphomevalonate (R03245, EC 2.7.4.2). Catalysed by phosphomevalonate kinase: PMVK (100455820).
6) (R)-5-Diphosphomevalonate <=> Isopentenyl diphosphate. ATP + (R)-5-Diphosphomevalonate <=> ADP + Orthophosphate + Isopentenyl diphosphate + CO2 (R01121, EC 4.1.1.33). Catalysed by diphosphomevalonate decarboxylase: MVD (100436035).
7) Isopentenyl diphosphate <=> Dimethylallyl diphosphate (R01123, EC 5.3.3.2). Catalysed by isopentenyl-diphosphate Delta-isomerase: IDI1 (100173020), IDI2 (112135224).

[C10-C20 isoprenoid biosynthesis, non-plant eukaryotes (module M00367, complete in this genome)]
1) Dimethylallyl diphosphate + Isopentenyl diphosphate <=> Geranyl diphosphate. Dimethylallyl diphosphate + Isopentenyl diphosphate <=> Diphosphate + Geranyl diphosphate (R01658, EC 2.5.1.1). Catalysed by farnesyl diphosphate synthase: FDPS (100172538), 100443146; geranylgeranyl diphosphate synthase, type III: GGPS1 (100444405).
2) Geranyl diphosphate + Isopentenyl diphosphate <=> trans,trans-Farnesyl diphosphate. Geranyl diphosphate + Isopentenyl diphosphate <=> Diphosphate + trans,trans-Farnesyl diphosphate (R02003, EC 2.5.1.10). Catalysed by farnesyl diphosphate synthase: FDPS, 100443146; geranylgeranyl diphosphate synthase, type III: GGPS1.
3) trans,trans-Farnesyl diphosphate + Isopentenyl diphosphate <=> Geranylgeranyl diphosphate. trans,trans-Farnesyl diphosphate + Isopentenyl diphosphate <=> Diphosphate + Geranylgeranyl diphosphate (R02061, EC 2.5.1.29). Catalysed by geranylgeranyl diphosphate synthase, type III: GGPS1.

[Ergocalciferol biosynthesis, FPP => ergosterol/ergocalciferol (module M00102, partly present)]
1) trans,trans-Farnesyl diphosphate <=> Presqualene diphosphate. 2 trans,trans-Farnesyl diphosphate <=> Diphosphate + Presqualene diphosphate (R00702, EC 2.5.1.21). Catalysed by farnesyl-diphosphate farnesyltransferase: FDFT1 (100173463).
2) Presqualene diphosphate <=> Squalene. Presqualene diphosphate + NADPH + H+ <=> Diphosphate + Squalene + NADP+ (R02872, EC 2.5.1.21). Catalysed by farnesyl-diphosphate farnesyltransferase: FDFT1.
3) Squalene <=> (S)-2,3-Epoxysqualene. Squalene + Oxygen + [Reduced NADPH---hemoprotein reductase] <=> (S)-2,3-Epoxysqualene + [Oxidized NADPH---hemoprotein reductase] + H2O (R02874, EC 1.14.14.17). Catalysed by squalene monooxygenase: SQLE (100453462).
4) (S)-2,3-Epoxysqualene <=> Lanosterol (R03199, EC 5.4.99.7). Catalysed by lanosterol synthase: LSS (100432375).
5) Lanosterol <=> 4,4-Dimethyl-5alpha-cholesta-8,14,24-trien-3beta-ol. Lanosterol + 3 [Reduced NADPH---hemoprotein reductase] + 3 Oxygen <=> 4,4-Dimethyl-5alpha-cholesta-8,14,24-trien-3beta-ol + Formate + 3 [Oxidized NADPH---hemoprotein reductase] + 4 H2O (R05640, EC 1.14.14.154). Catalysed by sterol 14alpha-demethylase: CYP51A1 (100171776), 100456763.
6) 4,4-Dimethyl-5alpha-cholesta-8,14,24-trien-3beta-ol <=> 14-Demethyllanosterol. 14-Demethyllanosterol + NADP+ <=> 4,4-Dimethyl-5alpha-cholesta-8,14,24-trien-3beta-ol + NADPH + H+ (R05639, EC 1.3.1.70). Catalysed by Delta14-sterol reductase: TM7SF2 (100436442); Delta14-sterol reductase (lamin-B receptor): LBR (100174610).
7) 14-Demethyllanosterol <=> 4alpha-Methylzymosterol-4-carboxylate. 14-Demethyllanosterol + 6 Ferrocytochrome b5 + 3 Oxygen + 6 H+ <=> 4alpha-Methylzymosterol-4-carboxylate + 6 Ferricytochrome b5 + 4 H2O (R07509, EC 1.14.18.9). Catalysed by methylsterol monooxygenase: MSMO1 (100173838).
8) 4alpha-Methylzymosterol-4-carboxylate <=> 3-Keto-4-methylzymosterol. 4alpha-Methylzymosterol-4-carboxylate + NADP+ <=> 3-Keto-4-methylzymosterol + NADPH + H+ + CO2 (R07494, EC 1.1.1.170). Catalysed by sterol-4alpha-carboxylate 3-dehydrogenase (decarboxylating): NSDHL (100172372).
9) 3-Keto-4-methylzymosterol <=> 4alpha-Methylzymosterol. 3-Keto-4-methylzymosterol + NADPH + H+ <=> 4alpha-Methylzymosterol + NADP+ (R07495, EC 1.1.1.270). Catalysed by 17beta-estradiol 17-dehydrogenase / 3beta-hydroxysteroid 3-dehydrogenase: HSD17B7 (100446761).
10) 4alpha-Methylzymosterol <=> 4alpha-Carboxy-5alpha-cholesta-8,24-dien-3beta-ol. 4alpha-Methylzymosterol + 6 Ferrocytochrome b5 + 3 Oxygen + 6 H+ <=> 4alpha-Carboxy-5alpha-cholesta-8,24-dien-3beta-ol + 6 Ferricytochrome b5 + 4 H2O (R12403, EC 1.14.18.9). Catalysed by methylsterol monooxygenase: MSMO1.
11) 4alpha-Carboxy-5alpha-cholesta-8,24-dien-3beta-ol <=> Zymosterone. 4alpha-Carboxy-5alpha-cholesta-8,24-dien-3beta-ol + NADP+ <=> Zymosterone + NADPH + H+ + CO2 (R12404, EC 1.1.1.170). Catalysed by sterol-4alpha-carboxylate 3-dehydrogenase (decarboxylating): NSDHL.
12) Zymosterone <=> Zymosterol. Zymosterone + NADPH + H+ <=> Zymosterol + NADP+ (R12405, EC 1.1.1.270). Catalysed by 17beta-estradiol 17-dehydrogenase / 3beta-hydroxysteroid 3-dehydrogenase: HSD17B7.
13) Zymosterol <=> Fecosterol. Reaction R04427. No gene is listed for this step.
14) Fecosterol => Episterol. Reaction R07497. No gene is listed for this step.
15) Episterol <=> 5-Dehydroepisterol. Episterol + 2 Ferrocytochrome b5 + Oxygen + 2 H+ <=> 5-Dehydroepisterol + 2 Ferricytochrome b5 + 2 H2O (R07491, EC 1.14.19.20). Catalysed by Delta7-sterol 5-desaturase: SC5D (100459805).
16) 5-Dehydroepisterol <=> Ergosta-5,7,22,24(28)-tetraen-3beta-ol. Reaction R07506. No gene is listed for this step.
17) Ergosta-5,7,22,24(28)-tetraen-3beta-ol <=> Ergosterol. Reaction R05641. No gene is listed for this step.
18) Ergosterol => Vitamin D2. Ergosterol + hn <=> Vitamin D2 (R03677). Non-enzymatic.

[Photorespiration (module M00532, partly present)]
1) D-Ribulose 1,5-bisphosphate <=> 2-Phosphoglycolate + 3-Phospho-D-glycerate. Reaction R03140. No gene is listed for this step.
2) 2-Phosphoglycolate <=> Glycolate. 2-Phosphoglycolate + H2O <=> Glycolate + Orthophosphate (R01334, EC 3.1.3.18). Catalysed by phosphoglycolate phosphatase: PGP (100446531).
3) Glycolate + Oxygen <=> Glyoxylate + Hydrogen peroxide (R00475, EC 1.1.3.15). Catalysed by (S)-2-hydroxy-acid oxidase: HAO2 (100453384), HAO1 (100461220).
4) Hydrogen peroxide <=> Oxygen. 2 Hydrogen peroxide <=> Oxygen + 2 H2O (R00009, EC 1.11.1.6). Catalysed by catalase: CAT (100171588).
5) From the product of step 3: Glyoxylate + L-Glutamate <=> 2-Oxoglutarate + Glycine. Glycine + 2-Oxoglutarate <=> Glyoxylate + L-Glutamate (R00372, EC 2.6.1.44). Catalysed by alanine-glyoxylate transaminase / (R)-3-amino-2-methylpropionate-pyruvate transaminase: AGXT2 (100171524); alanine-glyoxylate transaminase / serine-glyoxylate transaminase / serine-pyruvate transaminase: AGXT (100171897).
Alternative to step 5: Glyoxylate => Glycine. L-Alanine + Glyoxylate <=> Pyruvate + Glycine (R00369, EC 2.6.1.44). Catalysed by alanine-glyoxylate transaminase / (R)-3-amino-2-methylpropionate-pyruvate transaminase: AGXT2; alanine-glyoxylate transaminase / serine-glyoxylate transaminase / serine-pyruvate transaminase: AGXT.
6) Glycine <=> L-Serine. 5,10-Methylenetetrahydrofolate + Glycine + H2O <=> Tetrahydrofolate + L-Serine (R00945, EC 2.1.2.1). Catalysed by glycine hydroxymethyltransferase: SHMT1 (100171460), SHMT2 (100171597).
7) L-Serine + Glyoxylate <=> Hydroxypyruvate + Glycine (R00588, EC 2.6.1.45). Catalysed by alanine-glyoxylate transaminase / serine-glyoxylate transaminase / serine-pyruvate transaminase: AGXT.
8) Hydroxypyruvate <=> D-Glycerate. D-Glycerate + NAD+ <=> Hydroxypyruvate + NADH + H+ (R01388, EC 1.1.1.81). Catalysed by glyoxylate/hydroxypyruvate reductase: GRHPR (100171680). Alternatively: D-Glycerate + NADP+ <=> Hydroxypyruvate + NADPH + H+ (R01392, EC 1.1.1.79, 1.1.1.81). Catalysed by glyoxylate/hydroxypyruvate reductase: GRHPR.
9) D-Glycerate <=> 3-Phospho-D-glycerate. Reaction R01514. No gene is listed for this step.
10) From the product of step 7: Glycine <=> Ammonia. Glycine + Tetrahydrofolate + NAD+ <=> 5,10-Methylenetetrahydrofolate + Ammonia + CO2 + NADH + H+ (R01221, EC 1.4.1.27). Catalysed by glycine cleavage system P protein (glycine dehydrogenase): GLDC (100435297), 100452822, GLDC (129047248); dihydrolipoyl dehydrogenase: DLD (100189862); glycine cleavage system T protein (aminomethyltransferase): AMT (100437477); glycine cleavage system H protein: GCSH (129047194).

[Ornithine-ammonia cycle (module M00978, partly present)]
1) Ammonia <=> L-Glutamine. ATP + L-Glutamate + Ammonia <=> ADP + Orthophosphate + L-Glutamine (R00253, EC 6.3.1.2). Catalysed by glutamine synthetase: GLUL (100452390).
2) L-Glutamine <=> Carbamoyl phosphate. 2 ATP + L-Glutamine + HCO3- + H2O <=> 2 ADP + Orthophosphate + L-Glutamate + Carbamoyl phosphate (R00575, EC 6.3.5.5). Catalysed by carbamoyl-phosphate synthase / aspartate carbamoyltransferase / dihydroorotase: CAD (100444071).
3) Carbamoyl phosphate <=> L-Citrulline. Carbamoyl phosphate + L-Ornithine <=> Orthophosphate + L-Citrulline (R01398, EC 2.1.3.3). Catalysed by ornithine carbamoyltransferase: OTC (100433888).
4) L-Citrulline <=> N-(L-Arginino)succinate. ATP + L-Citrulline + L-Aspartate <=> AMP + Diphosphate + N-(L-Arginino)succinate (R01954, EC 6.3.4.5). Catalysed by argininosuccinate synthase: ASS1 (100173817).
5) N-(L-Arginino)succinate <=> L-Arginine. N-(L-Arginino)succinate <=> Fumarate + L-Arginine (R01086, EC 4.3.2.1). Catalysed by argininosuccinate lyase: ASL (100455650).
6) L-Arginine <=> CO2 + Ammonia. Reaction R13308. No gene is listed for this step.

[Glyoxylate cycle (module M00012, partly present)]
1) Acetyl-CoA + Oxaloacetate <=> Citrate. Citrate + CoA <=> Acetyl-CoA + H2O + Oxaloacetate (R00351, EC 2.3.3.1). Catalysed by citrate synthase: CS (100451641).
2) Citrate <=> cis-Aconitate. Citrate <=> cis-Aconitate + H2O (R01325, EC 4.2.1.3). Catalysed by aconitate hydratase: ACO1 (100173767), ACO2 (100444223).
3) cis-Aconitate <=> Isocitrate. Isocitrate <=> cis-Aconitate + H2O (R01900, EC 4.2.1.3). Catalysed by aconitate hydratase: ACO1, ACO2.
4) Isocitrate <=> Glyoxylate. Reaction R00479. No gene is listed for this step.
5) Acetyl-CoA + Glyoxylate => (S)-Malate. Reaction R00472 or R00473 then R10612. No gene is listed for this step.
6) (S)-Malate <=> Oxaloacetate. (S)-Malate + NAD+ <=> Oxaloacetate + NADH + H+ (R00342, EC 1.1.1.37). Catalysed by malate dehydrogenase: MDH1 (100454132); malate dehydrogenase: MDH2 (100174759).

[Further reactions]
Obtusifoliol <=> 4alpha-Methyl-5alpha-ergosta-8,14,24(28)-trien-3beta-ol. Obtusifoliol + 3 [Reduced NADPH---hemoprotein reductase] + 3 Oxygen <=> 4alpha-Methyl-5alpha-ergosta-8,14,24(28)-trien-3beta-ol + Formate + 3 [Oxidized NADPH---hemoprotein reductase] + 4 H2O (R05731, EC 1.14.14.154). Catalysed by sterol 14alpha-demethylase: CYP51A1, 100456763.
4alpha-Methyl-5alpha-ergosta-8,14,24(28)-trien-3beta-ol <=> 4alpha-Methylfecosterol. 4alpha-Methyl-5alpha-ergosta-8,14,24(28)-trien-3beta-ol + NADPH + H+ <=> 4alpha-Methylfecosterol + NADP+ (R07483, EC 1.3.1.70). Catalysed by Delta14-sterol reductase: TM7SF2.
4alpha-Methylfecosterol <=> 24-Methylenelophenol (R07484, EC 5.3.3.5). Catalysed by cholestenol Delta-isomerase: EBP (100172558).
Delta7-Avenasterol <=> 5-Dehydroavenasterol. Delta7-Avenasterol + 2 Ferrocytochrome b5 + Oxygen + 2 H+ <=> 5-Dehydroavenasterol + 2 Ferricytochrome b5 + 2 H2O (R07486, EC 1.14.19.20). Catalysed by Delta7-sterol 5-desaturase: SC5D.
5-Dehydroavenasterol <=> Isofucosterol (R07487, EC 1.3.1.21). Catalysed by 7-dehydrocholesterol reductase: DHCR7 (100172090).
Isofucosterol <=> beta-Sitosterol. Isofucosterol + NADPH + H+ <=> beta-Sitosterol + NADP+ (R07488, EC 1.3.1.-). Catalysed by Delta24-sterol reductase: DHCR24 (100460563).
5-Dehydroepisterol <=> 24-Methylenecholesterol (R07492, EC 1.3.1.21). Catalysed by 7-dehydrocholesterol reductase: DHCR7.
24-Methylenecholesterol <=> Campesterol. 24-Methylenecholesterol + NADPH + H+ <=> Campesterol + NADP+ (R07493, EC 1.3.1.-). Catalysed by Delta24-sterol reductase: DHCR24.
OPC8-CoA <=> trans-2-Enoyl-OPC8-CoA. OPC8-CoA + FAD <=> trans-2-Enoyl-OPC8-CoA + FADH2 (R07888, EC 1.3.3.6). Catalysed by acyl-CoA oxidase: ACOX1 (100172283), ACOX3 (100172575).
3-Oxo-OPC8-CoA <=> OPC6-CoA. OPC6-CoA + Acetyl-CoA <=> CoA + 3-Oxo-OPC8-CoA (R07891, EC 2.3.1.16). Catalysed by acetyl-CoA acyltransferase 1: ACAA1.
OPC6-CoA <=> trans-2-Enoyl-OPC6-CoA. OPC6-CoA + FAD <=> trans-2-Enoyl-OPC6-CoA + FADH2 (R07892, EC 1.3.3.6). Catalysed by acyl-CoA oxidase: ACOX1, ACOX3.
3-Oxo-OPC6-CoA <=> OPC4-CoA. OPC4-CoA + Acetyl-CoA <=> CoA + 3-Oxo-OPC6-CoA (R07895, EC 2.3.1.16). Catalysed by acetyl-CoA acyltransferase 1: ACAA1.
OPC4-CoA <=> trans-2-Enoyl-OPC4-CoA. OPC4-CoA + FAD <=> trans-2-Enoyl-OPC4-CoA + FADH2 (R07896, EC 1.3.3.6). Catalysed by acyl-CoA oxidase: ACOX1, ACOX3.
3-Oxo-OPC4-CoA <=> (+)-7-Isojasmonic acid CoA. (+)-7-Isojasmonic acid CoA + Acetyl-CoA <=> CoA + 3-Oxo-OPC4-CoA (R07899, EC 2.3.1.16). Catalysed by acetyl-CoA acyltransferase 1: ACAA1.
3-Methyl-2-oxobutanoic acid <=> L-Valine. L-Valine + 2-Oxoglutarate <=> 3-Methyl-2-oxobutanoic acid + L-Glutamate (R01214, EC 2.6.1.42). Catalysed by branched-chain amino acid aminotransferase: BCAT2 (100171664), BCAT1 (100460550).
(S)-3-Methyl-2-oxopentanoic acid <=> L-Isoleucine. L-Isoleucine + 2-Oxoglutarate <=> (S)-3-Methyl-2-oxopentanoic acid + L-Glutamate (R02199, EC 2.6.1.42). Catalysed by branched-chain amino acid aminotransferase: BCAT2, BCAT1.
L-Glutamate <=> L-Glutamyl-tRNA(Glu). tRNA(Glu) + L-Glutamate + ATP <=> L-Glutamyl-tRNA(Glu) + Diphosphate + AMP (R05578, EC 6.1.1.17). Catalysed by glutamyl-tRNA synthetase: EARS2 (100434463); bifunctional glutamyl/prolyl-tRNA synthetase: EPRS1 (100172111).
Riboflavin <=> FMN. ATP + Riboflavin <=> ADP + FMN (R00549, EC 2.7.1.26). Catalysed by riboflavin kinase: RFK (100452608), 129050459.
FMN <=> FAD. ATP + FMN <=> Diphosphate + FAD (R00161, EC 2.7.7.2). Catalysed by FAD synthetase: FLAD1 (100453995).
4-Hydroxybenzoate + all-trans-Polyprenyl diphosphate <=> 4-Hydroxy-3-polyprenylbenzoate. all-trans-Polyprenyl diphosphate + 4-Hydroxybenzoate <=> 4-Hydroxy-3-polyprenylbenzoate + Diphosphate (R05000, EC 2.5.1.39). Catalysed by 4-hydroxybenzoate polyprenyltransferase: COQ2 (100446809).
2-Methoxy-6-all-trans-polyprenyl-1,4-benzoquinol <=> 5-Methoxy-2-methyl-3-(all-trans-polyprenyl)benzene-1,4-diol. S-Adenosyl-L-methionine + 2-Methoxy-6-all-trans-polyprenyl-1,4-benzoquinol <=> S-Adenosyl-L-homocysteine + 5-Methoxy-2-methyl-3-(all-trans-polyprenyl)benzene-1,4-diol (R09737, EC 2.1.1.201). Catalysed by 2-methoxy-6-polyprenyl-1,4-benzoquinol methylase: COQ5 (100172397).
5-Methoxy-2-methyl-3-(all-trans-polyprenyl)benzene-1,4-diol <=> 3-Demethylubiquinol. 5-Methoxy-2-methyl-3-(all-trans-polyprenyl)benzene-1,4-diol + Reduced acceptor + Oxygen <=> 3-Demethylubiquinol + Acceptor + H2O (R12067, EC 1.14.99.60). Catalysed by 3-demethoxyubiquinol 3-hydroxylase: COQ7 (100437081).
D-Fructose 6-phosphate <=> D-Mannose 6-phosphate. D-Mannose 6-phosphate <=> D-Fructose 6-phosphate (R00772, EC 5.3.1.8). Catalysed by mannose-6-phosphate isomerase: MPI (100461189).
D-Mannose 6-phosphate <=> D-Mannose 1-phosphate (R01818, EC 5.4.2.8). Catalysed by phosphomannomutase: PMM2 (100435945), PMM1 (100445818).
D-Mannose 1-phosphate <=> GDP-mannose. GTP + D-Mannose 1-phosphate <=> Diphosphate + GDP-mannose (R00885, EC 2.7.7.13). Catalysed by mannose-1-phosphate guanylyltransferase: GMPPB (100436355), GMPPA (100452804).
L-Galactose <=> L-Galactono-1,4-lactone. L-Galactose + NAD+ <=> L-Galactono-1,4-lactone + NADH + H+ (R07675, EC 1.1.1.122). Catalysed by D-threo-aldose 1-dehydrogenase: HSD17B14 (100447666).
L-Methionine <=> S-Adenosyl-L-methionine. Orthophosphate + Diphosphate + S-Adenosyl-L-methionine <=> ATP + L-Methionine + H2O (R00177, EC 2.5.1.6). Catalysed by S-adenosylmethionine synthetase: MAT2B (100173095), MAT2A (100173772), MAT1A (100434049).
L-Tryptophan <=> Tryptamine. L-Tryptophan <=> Tryptamine + CO2 (R00685, EC 4.1.1.105, 4.1.1.28). Catalysed by aromatic-L-amino-acid/L-tryptophan decarboxylase: DDC (100435277).
Amylose <=> Starch (R02110, EC 2.4.1.18). Catalysed by 1,4-alpha-glucan branching enzyme: GBE1 (100453209).
L-Aspartate <=> beta-Alanine. L-Aspartate <=> beta-Alanine + CO2 (R00489, EC 4.1.1.11, 4.1.1.15). Catalysed by glutamate decarboxylase: GAD1 (100173252), GAD2 (100437788); sulfinoalanine decarboxylase / aspartate 1-decarboxylase: CSAD (100443784), GADL1 (100459611).
dTDP-glucose <=> dTDP-4-oxo-6-deoxy-D-glucose. dTDP-glucose <=> dTDP-4-oxo-6-deoxy-D-glucose + H2O (R06513, EC 4.2.1.46). Catalysed by dTDP-glucose 4,6-dehydratase: TGDS (100439510).
Phenylpyruvate <=> L-Phenylalanine. L-Phenylalanine + 2-Oxoglutarate <=> Phenylpyruvate + L-Glutamate (R00694, EC 2.6.1.1, 2.6.1.5). Catalysed by tyrosine aminotransferase: TAT (100446283); aspartate aminotransferase, cytoplasmic: GOT1 (100173864), GOT1L1 (100454079); aspartate aminotransferase, mitochondrial: GOT2 (100171753).
24-Methylenecholesterol <=> 24-epi-Campesterol. 24-Methylenecholesterol + NADPH + H+ <=> 24-epi-Campesterol + NADP+ (R11096, EC 1.3.1.-). Catalysed by Delta24-sterol reductase: DHCR24.
trans,trans-Farnesyl diphosphate <=> ditrans,polycis-Polyprenyl diphosphate. trans,trans-Farnesyl diphosphate + n Isopentenyl diphosphate <=> ditrans,polycis-Polyprenyl diphosphate + n Diphosphate (R05556, EC 2.5.1.87). Catalysed by ditrans,polycis-polyprenyl diphosphate synthase: DHDDS (100171948); dehydrodolichyl diphosphate syntase complex subunit NUS1: 100443330, NUS1 (100460016).
trans,trans-Farnesyl diphosphate <=> all-trans-Decaprenyl diphosphate. trans,trans-Farnesyl diphosphate + 7 Isopentenyl diphosphate <=> all-trans-Decaprenyl diphosphate + 7 Diphosphate (R09249, EC 2.5.1.91). Catalysed by decaprenyl-diphosphate synthase subunit 1: PDSS1 (100438163); decaprenyl-diphosphate synthase subunit 2: PDSS2 (100447066).
trans,trans-Farnesyl diphosphate <=> S-Farnesyl protein. trans,trans-Farnesyl diphosphate + Protein-cysteine <=> S-Farnesyl protein + Diphosphate (R09844, EC 2.5.1.58). Catalysed by protein farnesyltransferase subunit beta: FNTB (100436184); protein farnesyltransferase/geranylgeranyltransferase type-1 subunit alpha: FNTA (100448439).
S-Farnesyl protein <=> Protein C-terminal S-farnesyl-L-cysteine. S-Farnesyl protein + H2O <=> Protein C-terminal S-farnesyl-L-cysteine + Peptide (R09845, EC 3.4.24.84). Catalysed by STE24 endopeptidase: ZMPSTE24 (100445390); intramembrane prenyl-peptidase: RCE1 (100432288).
Protein C-terminal S-farnesyl-L-cysteine <=> Protein C-terminal S-farnesyl-L-cysteine methyl ester. S-Adenosyl-L-methionine + Protein C-terminal S-farnesyl-L-cysteine <=> S-Adenosyl-L-homocysteine + Protein C-terminal S-farnesyl-L-cysteine methyl ester (R04496, EC 2.1.1.100). Catalysed by protein-S-isoprenylcysteine O-methyltransferase: ICMT (100456656).
Farnesylcysteine <=> 2-trans,6-trans-Farnesal. Farnesylcysteine + Oxygen + H2O <=> 2-trans,6-trans-Farnesal + L-Cysteine + Hydrogen peroxide (R09562, EC 1.8.3.5, 1.8.3.6). Catalysed by prenylcysteine oxidase / farnesylcysteine lyase: PCYOX1 (100457284).
Lanosterol <=> 4,4-Dimethyl-5alpha-cholesta-8,14,24-trien-3beta-ol. Lanosterol + 6 Reduced ferredoxin + 6 H+ + 3 Oxygen <=> 4,4-Dimethyl-5alpha-cholesta-8,14,24-trien-3beta-ol + Formate + 6 Oxidized ferredoxin + 4 H2O (R12323, EC 1.14.15.36). Catalysed by sterol 14alpha-demethylase: CYP51A1, 100456763.
Zymosterol <=> 5alpha-Cholest-8-en-3beta-ol. Zymosterol + NADPH + H+ <=> 5alpha-Cholest-8-en-3beta-ol + NADP+ (R07498, EC 1.3.1.72). Catalysed by Delta24-sterol reductase: DHCR24.
Acyl-carrier protein + Malonyl-CoA <=> Malonyl-[acyl-carrier protein]. Malonyl-CoA + Acyl-carrier protein <=> CoA + Malonyl-[acyl-carrier protein] (R01626, EC 2.3.1.39). Catalysed by [acyl-carrier-protein] S-malonyltransferase: MCAT (100437746).
Acetyl-CoA + Oxaloacetate <=> Citrate. ATP + Citrate + CoA <=> ADP + Orthophosphate + Acetyl-CoA + Oxaloacetate (R00352, EC 2.3.3.8). Catalysed by ATP citrate (pro-S)-lyase: ACLY (100439535).
Acetyl-CoA <=> Malonyl-CoA. ATP + Acetyl-CoA + HCO3- <=> ADP + Orthophosphate + Malonyl-CoA (R00742, EC 6.4.1.2). Catalysed by acetyl-CoA carboxylase / biotin carboxylase 2: ACACB (100448476); acetyl-CoA carboxylase / biotin carboxylase 1: ACACA (100454760).
Acetaldehyde <=> Acetate. Acetaldehyde + NAD+ + H2O <=> Acetate + NADH + H+ (R00710, EC 1.2.1.3). Catalysed by aldehyde dehydrogenase (NAD+): ALDH3A2 (100171557), ALDH2 (100171596), ALDH1B1 (100174654), ALDH1B1 (129047785); aldehyde dehydrogenase family 9 member A1: ALDH9A1 (100173126); aldehyde dehydrogenase family 7 member A1: 100451192, ALDH7A1 (100461726).
Acetate <=> Acetyl-CoA. ATP + Acetate + CoA <=> AMP + Diphosphate + Acetyl-CoA (R00235, EC 6.2.1.1). Catalysed by acetyl-CoA synthetase: ACSS1 (100447783), ACSS2 (100455504).
Propanoyl-CoA + Acetyl-CoA <=> 2-Methylacetoacetyl-CoA. Propanoyl-CoA + Acetyl-CoA <=> CoA + 2-Methylacetoacetyl-CoA (R00927, EC 2.3.1.16). Catalysed by acetyl-CoA acyltransferase 2: ACAA2; acetyl-CoA acyltransferase: HADHB; acetyl-CoA acyltransferase 1: ACAA1.
cis-beta-D-Glucosyl-2-hydroxycinnamate <=> cis-2-Hydroxycinnamate. cis-beta-D-Glucosyl-2-hydroxycinnamate + H2O <=> cis-2-Hydroxycinnamate + D-Glucose (R04998, EC 3.2.1.21). Catalysed by beta-glucosidase: GBA3 (100171553).
Acetaldehyde <=> Acetate. Acetaldehyde + NADP+ + H2O <=> Acetate + NADPH + H+ (R00711, EC 1.2.1.5). Catalysed by aldehyde dehydrogenase (NAD(P)+): ALDH3A1 (100446485), ALDH3B1 (100450634), ALDH3B2 (100453112).
Very-long-chain acyl-CoA + Malonyl-CoA <=> Very-long-chain 3-oxoacyl-CoA. Very-long-chain acyl-CoA + Malonyl-CoA <=> Very-long-chain 3-oxoacyl-CoA + CO2 + CoA (R10825, EC 2.3.1.199). Catalysed by elongation of very long chain fatty acids protein 6: ELOVL6 (100456341), 112129932; elongation of very long chain fatty acids protein 2: ELOVL2 (100454419); elongation of very long chain fatty acids protein 5: ELOVL5 (100174198); elongation of very long chain fatty acids protein 1: ELOVL1 (100173790); elongation of very long chain fatty acids protein 3: ELOVL3 (100461280); elongation of very long chain fatty acids protein 4: ELOVL4 (100440564); elongation of very long chain fatty acids protein 7: ELOVL7 (100460606).
Malonyl-CoA <=> Dodecanoyl-[acyl-carrier protein]. Malonyl-CoA + Acetyl-CoA <=> Dodecanoyl-[acyl-carrier protein] (R11671). Catalysed by [acyl-carrier-protein] S-malonyltransferase: MCAT.
4-Hydroxybenzoate + all-trans-Nonaprenyl diphosphate <=> 3-Nonaprenyl-4-hydroxybenzoate. all-trans-Nonaprenyl diphosphate + 4-Hydroxybenzoate <=> Diphosphate + 3-Nonaprenyl-4-hydroxybenzoate (R07273, EC 2.5.1.39). Catalysed by 4-hydroxybenzoate polyprenyltransferase: COQ2.
(9Z,12Z,15Z)-Octadecatrienoic acid <=> Stearidonic acid. (9Z,12Z,15Z)-Octadecatrienoic acid + Reduced acceptor + Oxygen <=> Stearidonic acid + Acceptor + 2 H2O (R07861, EC 1.14.19.-). Catalysed by acyl-CoA 6-desaturase (Delta-6 desaturase): FADS2 (100190814).
L-Aspartate <=> Oxaloacetate. L-Aspartate + 2-Oxoglutarate <=> Oxaloacetate + L-Glutamate (R00355, EC 2.6.1.1). Catalysed by aspartate aminotransferase, cytoplasmic: GOT1, GOT1L1; aspartate aminotransferase, mitochondrial: GOT2.
Pyruvate <=> Phosphoenolpyruvate. ATP + Pyruvate <=> ADP + Phosphoenolpyruvate (R00200, EC 2.7.1.40). Catalysed by pyruvate kinase: PKM (100174114); pyruvate kinase isozymes R/L: PKLR (100435140).
Pyruvate <=> Acetyl-CoA. Pyruvate + CoA + NAD+ <=> Acetyl-CoA + CO2 + NADH + H+ (R00209, EC 1.2.1.104). Catalysed by pyruvate dehydrogenase E1 component subunit alpha: PDHA1 (100174745), PDHA2 (100443483); pyruvate dehydrogenase E1 component subunit beta: PDHB (100171772); dihydrolipoyl dehydrogenase: DLD; pyruvate dehydrogenase E2 component (dihydrolipoyllysine-residue acetyltransferase): DLAT (100431805).
Oxaloacetate <=> Phosphoenolpyruvate. GTP + Oxaloacetate <=> GDP + Phosphoenolpyruvate + CO2 (R00431, EC 4.1.1.32). Catalysed by phosphoenolpyruvate carboxykinase (GTP): PCK2 (100172601), PCK1 (100173760).
